One subsystem of Path2Models BMID000000141786, a genome-scale metabolic model of Streptococcus macedonicus (strain ACA-DC 198): 2 reactions and 1 gene.
The model assigns no subsystems; reactions are grouped by the KEGG pathway of their KEGG reaction, so a group may be only a fragment of its pathway. Arrows are two-way because the pipeline did not curate directions.

1. Glutathione: 15-HPETE oxidoreductase, EC 1.11.1.9
   15(S)-HPETE(1-) + 2 glutathione <=> glutathione disulfide(2-) + H2O + 15(S)-HETE(1-)  (intracellular)
   Genes: SMA_1527

2. Glutathione: 5-HPETE oxidoreductase, EC 1.11.1.9
   2 glutathione + 5(S)-HPTE <=> glutathione disulfide(2-) + H2O + 5-hydroxy-6E,8Z,11Z,14Z-icosatetraenoate  (intracellular)
   Genes: SMA_1527

Subsystem: Arachidonic acid metabolism